Inositol phosphate metabolism in Lacticaseibacillus paracasei
Subsystem of Lactobacillus paracasei strain Lpc-37 (Tjmoutinho/Lactobacillus), a genome-scale metabolic model of Lacticaseibacillus paracasei. It holds 6 reactions and 6 genes.
The model file names no subsystems; reactions are grouped by the subsystem or pathway that their identifiers have in BiGG, VMH, KEGG or MetaCyc, so a group may be only a fragment of its pathway.

1. 1D-myo-Inositol 1-phosphate phosphohydrolase (rxn00881_c), EC 3.1.3.25
   H2O + Inositol 1-phosphate -> Phosphate + L-Inositol  (cytosol)
   Genes: 1597_._137_._peg_._199

2. ATP:1D-myo-inositol-1,3,4,6-tetrakisphosphate 5-phosphotransferase (rxn02489_c), EC 2.7.1.140
   ATP + Inositol 1,3,4,6-tetrakisphosphate <-> ADP + Inositol 1,3,4,5,6-pentakisphosphate  (cytosol)
   Genes: 1597_._137_._peg_._1524 or 1597_._137_._peg_._2624

3. 1D-myo-Inositol 4-phosphate phosphohydrolase (rxn00882_c), EC 3.1.3.25
   H2O + Inositol 4-phosphate -> Phosphate + L-Inositol  (cytosol)
   Genes: 1597_._137_._peg_._199

4. 2,4,6/3,5-Pentahydroxycyclohexanone hydro-lyase (rxn02007_c), EC 4.2.1.44
   2-Inosose -> H2O + DKDI  (cytosol)
   Genes: 1597_._137_._peg_._2075

5. 3D-(3,5/4)-Trihydroxycyclohexane-1,2-dione acylhydrolase (decyclizing) (rxn12147_c), EC 3.7.1.-, 3.7.1.22
   H2O + DKDI -> H+ + 5-Deoxy glucuronic acid  (cytosol)
   Genes: 1597_._137_._peg_._2072

6. 5-Deoxy-glucuranate isomerase (rxn12146_c), EC 5.3.1.-
   5-Deoxy glucuronic acid <-> DKH  (cytosol)
   Genes: 1597_._137_._peg_._2070

Genes: 1597_._137_._peg_._199, 1597_._137_._peg_._1524, 1597_._137_._peg_._2624, 1597_._137_._peg_._2070, 1597_._137_._peg_._2075, 1597_._137_._peg_._2072